# Biosynthesis of amino acids - Helianthus annuus (common sunflower)
KEGG pathway han01230
Organism: Helianthus annuus (common sunflower) (Eukaryotes > Plants > Eudicots > Daisy family)
The steps and any description are KEGG's general ones. This genome's genes are matched to them by orthology.
Class: Pathway map

[Valine/isoleucine biosynthesis, pyruvate => valine / 2-oxobutanoate => isoleucine (module M00019, complete in this genome)]
Step 1: Pyruvate => (S)-2-Acetolactate. (S)-2-Acetolactate + CO2 <=> 2 Pyruvate (R00226, EC 2.2.1.6). Catalysed by acetolactate synthase I/II/III large subunit: 110879910, 110879918, 110911321; acetolactate synthase I/III small subunit: 110872393.
Step 2: (S)-2-Acetolactate <=> 3-Hydroxy-3-methyl-2-oxobutanoic acid (R05071, EC 1.1.1.86). Catalysed by ketol-acid reductoisomerase: 110864886, 110918538, 110926456.
Step 3: 3-Hydroxy-3-methyl-2-oxobutanoic acid => (R)-2,3-Dihydroxy-3-methylbutanoate. (R)-2,3-Dihydroxy-3-methylbutanoate + NADP+ <=> 3-Hydroxy-3-methyl-2-oxobutanoic acid + NADPH + H+ (R04440, EC 1.1.1.86). Catalysed by ketol-acid reductoisomerase: 110864886, 110918538, 110926456.
- Alternative to steps 2-3: (S)-2-Acetolactate => (R)-2,3-Dihydroxy-3-methylbutanoate. (R)-2,3-Dihydroxy-3-methylbutanoate + NADP+ <=> (S)-2-Acetolactate + NADPH + H+ (R04439, EC 1.1.1.86). Catalysed by ketol-acid reductoisomerase: 110864886, 110918538, 110926456.
Step 4: (R)-2,3-Dihydroxy-3-methylbutanoate => 3-Methyl-2-oxobutanoic acid. (R)-2,3-Dihydroxy-3-methylbutanoate <=> 3-Methyl-2-oxobutanoic acid + H2O (R04441, EC 4.2.1.9). Catalysed by dihydroxy-acid dehydratase: 110906814, 110908540, 110927370.
Step 5: 3-Methyl-2-oxobutanoic acid <=> L-Valine. L-Valine + 2-Oxoglutarate <=> 3-Methyl-2-oxobutanoic acid + L-Glutamate (R01214, EC 2.6.1.42). Catalysed by branched-chain amino acid aminotransferase: 110867982, 110873035, 110873037, 110897576, 110897603.
Step 6: New starting compound: 2-Oxobutanoate => (S)-2-Aceto-2-hydroxybutanoate. Pyruvate + 2-Oxobutanoate <=> (S)-2-Aceto-2-hydroxybutanoate + CO2 (R08648, EC 2.2.1.6). Catalysed by acetolactate synthase I/II/III large subunit: 110879910, 110879918, 110911321; acetolactate synthase I/III small subunit: 110872393.
Step 7: (S)-2-Aceto-2-hydroxybutanoate <=> (R)-3-Hydroxy-3-methyl-2-oxopentanoate (R05069, EC 1.1.1.86). Catalysed by ketol-acid reductoisomerase: 110864886, 110918538, 110926456.
Step 8: (R)-3-Hydroxy-3-methyl-2-oxopentanoate => (R)-2,3-Dihydroxy-3-methylpentanoate. (R)-2,3-Dihydroxy-3-methylpentanoate + NADP+ <=> (R)-3-Hydroxy-3-methyl-2-oxopentanoate + NADPH + H+ (R05068, EC 1.1.1.86). Catalysed by ketol-acid reductoisomerase: 110864886, 110918538, 110926456.
Step 9: (R)-2,3-Dihydroxy-3-methylpentanoate => (S)-3-Methyl-2-oxopentanoic acid. (R)-2,3-Dihydroxy-3-methylpentanoate <=> (S)-3-Methyl-2-oxopentanoic acid + H2O (R05070, EC 4.2.1.9). Catalysed by dihydroxy-acid dehydratase: 110906814, 110908540, 110927370.
Step 10: (S)-3-Methyl-2-oxopentanoic acid <=> L-Isoleucine. L-Isoleucine + 2-Oxoglutarate <=> (S)-3-Methyl-2-oxopentanoic acid + L-Glutamate (R02199, EC 2.6.1.42). Catalysed by branched-chain amino acid aminotransferase: 110867982, 110873035, 110873037, 110897576, 110897603.

[Lysine biosynthesis, DAP aminotransferase pathway, aspartate => lysine (module M00527, complete in this genome)]
Step 1: L-Aspartate => 4-Phospho-L-aspartate. ATP + L-Aspartate <=> ADP + 4-Phospho-L-aspartate (R00480, EC 2.7.2.4). Catalysed by aspartate kinase: 110868570, 110926416; bifunctional aspartokinase / homoserine dehydrogenase 1: 110879567, 110924030.
Step 2: 4-Phospho-L-aspartate => L-Aspartate 4-semialdehyde. L-Aspartate 4-semialdehyde + Orthophosphate + NADP+ <=> 4-Phospho-L-aspartate + NADPH + H+ (R02291, EC 1.2.1.11). Catalysed by aspartate-semialdehyde dehydrogenase: 110894530.
Step 3: L-Aspartate 4-semialdehyde => (2S,4S)-4-Hydroxy-2,3,4,5-tetrahydrodipicolinate. L-Aspartate 4-semialdehyde + Pyruvate <=> (2S,4S)-4-Hydroxy-2,3,4,5-tetrahydrodipicolinate + H2O (R10147, EC 4.3.3.7). Catalysed by 4-hydroxy-tetrahydrodipicolinate synthase: 110917278, 110938028.
Step 4: (2S,4S)-4-Hydroxy-2,3,4,5-tetrahydrodipicolinate => 2,3,4,5-Tetrahydrodipicolinate. 2,3,4,5-Tetrahydrodipicolinate + NAD+ + H2O <=> (2S,4S)-4-Hydroxy-2,3,4,5-tetrahydrodipicolinate + NADH + H+ (R04198, EC 1.17.1.8). Catalysed by 4-hydroxy-tetrahydrodipicolinate reductase: 110909778, 110939932. Alternatively: 2,3,4,5-Tetrahydrodipicolinate + NADP+ + H2O <=> (2S,4S)-4-Hydroxy-2,3,4,5-tetrahydrodipicolinate + NADPH + H+ (R04199, EC 1.17.1.8). Catalysed by 4-hydroxy-tetrahydrodipicolinate reductase: 110909778, 110939932.
Step 5: 2,3,4,5-Tetrahydrodipicolinate => LL-2,6-Diaminoheptanedioate. LL-2,6-Diaminoheptanedioate + 2-Oxoglutarate <=> 2,3,4,5-Tetrahydrodipicolinate + L-Glutamate + H2O (R07613, EC 2.6.1.83). Catalysed by LL-diaminopimelate aminotransferase: 110867953, 110877823, 110940144.
Step 6: LL-2,6-Diaminoheptanedioate <=> meso-2,6-Diaminoheptanedioate (R02735, EC 5.1.1.7). Catalysed by diaminopimelate epimerase: 110904395.
Step 7: meso-2,6-Diaminoheptanedioate => L-Lysine. meso-2,6-Diaminoheptanedioate <=> L-Lysine + CO2 (R00451, EC 4.1.1.20). Catalysed by diaminopimelate decarboxylase: 110938207.

[Histidine biosynthesis, PRPP => histidine (module M00026, complete in this genome)]
Step 1: 5-Phospho-alpha-D-ribose 1-diphosphate => 1-(5-Phospho-D-ribosyl)-ATP. 1-(5-Phospho-D-ribosyl)-ATP + Diphosphate <=> ATP + 5-Phospho-alpha-D-ribose 1-diphosphate (R01071, EC 2.4.2.17). Catalysed by ATP phosphoribosyltransferase: 110867724, 110928848.
Step 2: 1-(5-Phospho-D-ribosyl)-ATP => Phosphoribosyl-AMP. 1-(5-Phospho-D-ribosyl)-ATP + H2O <=> Phosphoribosyl-AMP + Diphosphate (R04035, EC 3.6.1.31). Catalysed by phosphoribosyl-AMP cyclohydrolase / phosphoribosyl-ATP pyrophosphohydrolase: 110929225, 110940992.
Step 3: Phosphoribosyl-AMP => 5-(5-Phospho-D-ribosylaminoformimino)-1-(5-phosphoribosyl)-imidazole-4-carboxamide. Phosphoribosyl-AMP + H2O <=> 5-(5-Phospho-D-ribosylaminoformimino)-1-(5-phosphoribosyl)-imidazole-4-carboxamide (R04037, EC 3.5.4.19). Catalysed by phosphoribosyl-AMP cyclohydrolase / phosphoribosyl-ATP pyrophosphohydrolase: 110929225, 110940992.
Step 4: 5-(5-Phospho-D-ribosylaminoformimino)-1-(5-phosphoribosyl)-imidazole-4-carboxamide <=> N-(5'-Phospho-D-1'-ribulosylformimino)-5-amino-1-(5''-phospho-D-ribosyl)-4-imidazolecarboxamide (R04640, EC 5.3.1.16). Catalysed by phosphoribosylformimino-5-aminoimidazole carboxamide ribotide isomerase: 110928719.
Step 5: N-(5'-Phospho-D-1'-ribulosylformimino)-5-amino-1-(5''-phospho-D-ribosyl)-4-imidazolecarboxamide => D-erythro-1-(Imidazol-4-yl)glycerol 3-phosphate. N-(5'-Phospho-D-1'-ribulosylformimino)-5-amino-1-(5''-phospho-D-ribosyl)-4-imidazolecarboxamide + L-Glutamine <=> D-erythro-1-(Imidazol-4-yl)glycerol 3-phosphate + 1-(5'-Phosphoribosyl)-5-amino-4-imidazolecarboxamide + L-Glutamate (R04558, EC 4.3.2.10). Catalysed by imidazole glycerol-phosphate synthase: 110873597, 110942082.
Step 6: D-erythro-1-(Imidazol-4-yl)glycerol 3-phosphate => 3-(Imidazol-4-yl)-2-oxopropyl phosphate. D-erythro-1-(Imidazol-4-yl)glycerol 3-phosphate <=> 3-(Imidazol-4-yl)-2-oxopropyl phosphate + H2O (R03457, EC 4.2.1.19). Catalysed by imidazoleglycerol-phosphate dehydratase: 110879249, 110908327.
Step 7: 3-(Imidazol-4-yl)-2-oxopropyl phosphate => L-Histidinol phosphate. L-Histidinol phosphate + 2-Oxoglutarate <=> 3-(Imidazol-4-yl)-2-oxopropyl phosphate + L-Glutamate (R03243, EC 2.6.1.9). Catalysed by histidinol-phosphate aminotransferase: 110865981, 110908062, 110945056.
Step 8: L-Histidinol phosphate => L-Histidinol. L-Histidinol phosphate + H2O <=> L-Histidinol + Orthophosphate (R03013, EC 3.1.3.15). Catalysed by inositol-phosphate phosphatase / L-galactose 1-phosphate phosphatase / histidinol-phosphatase: 110929164.
Step 9: L-Histidinol => L-Histidinal. L-Histidinol + NAD+ <=> L-Histidinal + NADH + H+ (R03012, EC 1.1.1.23). Catalysed by histidinol dehydrogenase: 110868826.
Step 10: L-Histidinal => L-Histidine. L-Histidinal + H2O + NAD+ <=> L-Histidine + NADH + H+ (R01163, EC 1.1.1.23). Catalysed by histidinol dehydrogenase: 110868826.

[Methionine biosynthesis, aspartate => homoserine => methionine (module M00017, complete in this genome)]
Step 1: L-Aspartate => 4-Phospho-L-aspartate. Reaction R00480 (110868570, 110926416, 110879567, 110924030), as in step 1 of module M00527.
Step 2: 4-Phospho-L-aspartate => L-Aspartate 4-semialdehyde. Reaction R02291 (110894530), as in step 2 of module M00527.
Step 3: L-Aspartate 4-semialdehyde => L-Homoserine. L-Homoserine + NAD+ <=> L-Aspartate 4-semialdehyde + NADH + H+ (R01773, EC 1.1.1.3). Catalysed by bifunctional aspartokinase / homoserine dehydrogenase 1: 110879567, 110924030. Alternatively: L-Homoserine + NADP+ <=> L-Aspartate 4-semialdehyde + NADPH + H+ (R01775, EC 1.1.1.3). Catalysed by bifunctional aspartokinase / homoserine dehydrogenase 1: 110879567, 110924030.
Step 4: L-Homoserine => O-Succinyl-L-homoserine. Reaction R01777. No gene is listed for this step.
Step 5: O-Succinyl-L-homoserine => L-Cystathionine. O-Succinyl-L-homoserine + L-Cysteine <=> L-Cystathionine + Succinate (R03260, EC 2.5.1.48). Catalysed by cystathionine gamma-synthase: 110878986, 110889434.
Step 6: From the product of step 3: L-Homoserine => O-Phospho-L-homoserine. ATP + L-Homoserine <=> ADP + O-Phospho-L-homoserine (R01771, EC 2.7.1.39). Catalysed by homoserine kinase: 110881066, 110915791.
Step 7: O-Phospho-L-homoserine => L-Cystathionine. O-Phospho-L-homoserine + L-Cysteine <=> L-Cystathionine + Orthophosphate (R13363, EC 2.5.1.160). Catalysed by plant cystathionine gamma-synthase: 110878986, 110889434.
Step 8: L-Cystathionine => L-Homocysteine. L-Cystathionine + H2O <=> L-Homocysteine + Ammonia + Pyruvate (R01286, EC 4.4.1.13). Catalysed by cysteine-S-conjugate beta-lyase: 110865347, 110867261.
Step 9: L-Homocysteine => L-Methionine. 5-Methyltetrahydropteroyltri-L-glutamate + L-Homocysteine <=> Tetrahydropteroyltri-L-glutamate + L-Methionine (R04405, EC 2.1.1.14). Catalysed by 5-methyltetrahydropteroyltriglutamate--homocysteine methyltransferase: 110868496, 110898235, 110898236.

[Shikimate pathway, phosphoenolpyruvate + erythrose-4P => chorismate (module M00022, complete in this genome)]
Step 1: Phosphoenolpyruvate + D-Erythrose 4-phosphate => 2-Dehydro-3-deoxy-D-arabino-heptonate 7-phosphate. Phosphoenolpyruvate + D-Erythrose 4-phosphate + H2O <=> 2-Dehydro-3-deoxy-D-arabino-heptonate 7-phosphate + Orthophosphate (R01826, EC 2.5.1.54). Catalysed by 3-deoxy-7-phosphoheptulonate synthase: 110883802, 110909005, 110915883, 110919696, 110941290, 110942378.
Step 2: 2-Dehydro-3-deoxy-D-arabino-heptonate 7-phosphate => 3-Dehydroquinate. 2-Dehydro-3-deoxy-D-arabino-heptonate 7-phosphate <=> 3-Dehydroquinate + Orthophosphate (R03083, EC 4.2.3.4). Catalysed by 3-dehydroquinate synthase: 110900223.
Step 3: 3-Dehydroquinate => 3-Dehydroshikimate. 3-Dehydroquinate <=> 3-Dehydroshikimate + H2O (R03084, EC 4.2.1.10). Catalysed by 3-dehydroquinate dehydratase / shikimate dehydrogenase: 110878297, 110899212, 110899213, 110929908, 110937331.
Step 4: 3-Dehydroshikimate => Shikimate. Shikimate + NADP+ <=> 3-Dehydroshikimate + NADPH + H+ (R02413, EC 1.1.1.25). Catalysed by 3-dehydroquinate dehydratase / shikimate dehydrogenase: 110878297, 110899212, 110899213, 110929908, 110937331.
Step 5: Shikimate => Shikimate 3-phosphate. ATP + Shikimate <=> ADP + Shikimate 3-phosphate (R02412, EC 2.7.1.71). Catalysed by shikimate kinase: 110867902, 110911488.
Step 6: Shikimate 3-phosphate => 5-O-(1-Carboxyvinyl)-3-phosphoshikimate. Phosphoenolpyruvate + Shikimate 3-phosphate <=> Orthophosphate + 5-O-(1-Carboxyvinyl)-3-phosphoshikimate (R03460, EC 2.5.1.19). Catalysed by 3-phosphoshikimate 1-carboxyvinyltransferase: 110917211.
Step 7: 5-O-(1-Carboxyvinyl)-3-phosphoshikimate => Chorismate. 5-O-(1-Carboxyvinyl)-3-phosphoshikimate <=> Chorismate + Orthophosphate (R01714, EC 4.2.3.5). Catalysed by chorismate synthase: 110877928, 110913018.

[Tryptophan biosynthesis, chorismate => tryptophan (module M00023, complete in this genome)]
Step 1: Chorismate => Anthranilate. Chorismate + Ammonia <=> Anthranilate + Pyruvate + H2O (R00985, EC 4.1.3.27). Catalysed by anthranilate synthase component I: 110872707, 110873291, 110894970; anthranilate synthase component II: 110872909, 110894629. Alternatively: Chorismate + L-Glutamine <=> Anthranilate + Pyruvate + L-Glutamate (R00986, EC 4.1.3.27). Catalysed by anthranilate synthase component I: 110872707, 110873291, 110894970; anthranilate synthase component II: 110872909, 110894629.
Step 2: Anthranilate => N-(5-Phospho-D-ribosyl)anthranilate. N-(5-Phospho-D-ribosyl)anthranilate + Diphosphate <=> Anthranilate + 5-Phospho-alpha-D-ribose 1-diphosphate (R01073, EC 2.4.2.18). Catalysed by anthranilate phosphoribosyltransferase: 110878045, 110878315.
Step 3: N-(5-Phospho-D-ribosyl)anthranilate <=> 1-(2-Carboxyphenylamino)-1-deoxy-D-ribulose 5-phosphate (R03509, EC 5.3.1.24). Catalysed by phosphoribosylanthranilate isomerase: 110872730.
Step 4: 1-(2-Carboxyphenylamino)-1-deoxy-D-ribulose 5-phosphate => Indoleglycerol phosphate. 1-(2-Carboxyphenylamino)-1-deoxy-D-ribulose 5-phosphate <=> Indoleglycerol phosphate + CO2 + H2O (R03508, EC 4.1.1.48). Catalysed by indole-3-glycerol phosphate synthase: 110886033, 110889709.
Step 5: Indoleglycerol phosphate => L-Tryptophan. L-Serine + Indoleglycerol phosphate <=> L-Tryptophan + D-Glyceraldehyde 3-phosphate + H2O (R02722, EC 4.2.1.20). Catalysed by tryptophan synthase alpha chain: 110865338; tryptophan synthase beta chain: 110929763, 110939663; tryptophan synthase beta chain: 110903857.

[Ornithine biosynthesis, glutamate => ornithine (module M00028, complete in this genome)]
Step 1: L-Glutamate => N-Acetyl-L-glutamate. Acetyl-CoA + L-Glutamate <=> CoA + N-Acetyl-L-glutamate (R00259, EC 2.3.1.1). Catalysed by glutamate N-acetyltransferase / amino-acid N-acetyltransferase: 110904390; amino-acid N-acetyltransferase: 110909329.
Step 2: N-Acetyl-L-glutamate => N-Acetyl-L-glutamate 5-phosphate. ATP + N-Acetyl-L-glutamate <=> ADP + N-Acetyl-L-glutamate 5-phosphate (R02649, EC 2.7.2.8). Catalysed by acetylglutamate kinase: 110883784, 110898624.
Step 3: N-Acetyl-L-glutamate 5-phosphate => N-Acetyl-L-glutamate 5-semialdehyde. N-Acetyl-L-glutamate 5-semialdehyde + Orthophosphate + NADP+ <=> N-Acetyl-L-glutamate 5-phosphate + NADPH + H+ (R03443, EC 1.2.1.38). Catalysed by N-acetyl-gamma-glutamyl-phosphate reductase: 110886894, 110898502, 110914994.
Step 4: N-Acetyl-L-glutamate 5-semialdehyde => N-Acetylornithine. N-Acetylornithine + 2-Oxoglutarate <=> N-Acetyl-L-glutamate 5-semialdehyde + L-Glutamate (R02283, EC 2.6.1.11). Catalysed by acetylornithine aminotransferase: 110910516, 110928846.
Step 5: N-Acetylornithine => L-Ornithine. N-Acetylornithine + H2O <=> Acetate + L-Ornithine (R00669, EC 3.5.1.14, 3.5.1.16). Catalysed by acetylornithine deacetylase: 110865459, 110884296; aminoacylase: 110864297, 110917191. Alternatively: N-Acetylornithine + L-Glutamate <=> L-Ornithine + N-Acetyl-L-glutamate (R02282, EC 2.3.1.35). Catalysed by glutamate N-acetyltransferase / amino-acid N-acetyltransferase: 110904390.

[Glycolysis, core module involving three-carbon compounds (module M00002, complete in this genome)]
Step 1: Glycerone phosphate <=> D-Glyceraldehyde 3-phosphate. D-Glyceraldehyde 3-phosphate <=> Glycerone phosphate (R01015, EC 5.3.1.1). Catalysed by triosephosphate isomerase (TIM): 110865976, 110870878, 110897469, 110908072, 110923331.
Step 2: D-Glyceraldehyde 3-phosphate <=> 3-Phospho-D-glyceroyl phosphate. D-Glyceraldehyde 3-phosphate + Orthophosphate + NAD+ <=> 3-Phospho-D-glyceroyl phosphate + NADH + H+ (R01061, EC 1.2.1.12). Catalysed by glyceraldehyde 3-phosphate dehydrogenase (phosphorylating): 110871569, 110879883, 110880540, 110885235, 110890166, 110890167, 110895113, 110911242, 110912236, 110914950, 110921707.
Step 3: 3-Phospho-D-glyceroyl phosphate <=> 3-Phospho-D-glycerate. ATP + 3-Phospho-D-glycerate <=> ADP + 3-Phospho-D-glyceroyl phosphate (R01512, EC 2.7.2.3). Catalysed by phosphoglycerate kinase: 110890162, 110899036, 110925405, 110942177.
Step 4: 3-Phospho-D-glycerate <=> 2-Phospho-D-glycerate. 2-Phospho-D-glycerate <=> 3-Phospho-D-glycerate (R01518, EC 5.4.2.11, 5.4.2.12). Catalysed by 2,3-bisphosphoglycerate-dependent phosphoglycerate mutase: 110873145, 110936919, 110942312; 2,3-bisphosphoglycerate-independent phosphoglycerate mutase: 110884435, 110889698, 110909989, 110941794; 2,3-bisphosphoglycerate-dependent phosphoglycerate mutase: 110912470, 110912471.
Step 5: 2-Phospho-D-glycerate <=> Phosphoenolpyruvate. 2-Phospho-D-glycerate <=> Phosphoenolpyruvate + H2O (R00658, EC 4.2.1.11). Catalysed by enolase 1/2/3: 110865716, 110882272, 110882778, 110891344, 110914942, 110940091, 110941945.
Step 6: Phosphoenolpyruvate => Pyruvate. ATP + Pyruvate <=> ADP + Phosphoenolpyruvate (R00200, EC 2.7.1.40). Catalysed by pyruvate kinase: 110867626, 110869292, 110872405, 110876741, 110882039, 110885223, 110891332, 110897757, 110905145, 110905169, 110908654, 110910525, 110911552, 110912600, 110912883, 110916418, 110923124, 110930517, 110935992, 110941098.

[Pentose phosphate pathway, non-oxidative phase, fructose-6P => ribose-5P (module M00007, complete in this genome)]
Step 1: D-Fructose 6-phosphate + D-Glyceraldehyde 3-phosphate <=> D-Erythrose 4-phosphate + D-Xylulose 5-phosphate (R01067, EC 2.2.1.1). Catalysed by transketolase: 110872818, 110915638.
Step 2: D-Erythrose 4-phosphate + D-Fructose 6-phosphate <=> Sedoheptulose 7-phosphate + D-Glyceraldehyde 3-phosphate. Sedoheptulose 7-phosphate + D-Glyceraldehyde 3-phosphate <=> D-Erythrose 4-phosphate + D-Fructose 6-phosphate (R08575, EC 2.2.1.2). Catalysed by transaldolase: 110865191, 110922417, 110930580.
Step 3: Sedoheptulose 7-phosphate + D-Glyceraldehyde 3-phosphate <=> D-Ribose 5-phosphate + D-Xylulose 5-phosphate (R01641, EC 2.2.1.1). Catalysed by transketolase: 110872818, 110915638.
Step 4: D-Xylulose 5-phosphate <=> D-Ribulose 5-phosphate. D-Ribulose 5-phosphate <=> D-Xylulose 5-phosphate (R01529, EC 5.1.3.1). Catalysed by ribulose-phosphate 3-epimerase: 110873843, 110878428, 110885117, 110917722.
Step 5: D-Ribulose 5-phosphate <=> D-Ribose 5-phosphate. D-Ribose 5-phosphate <=> D-Ribulose 5-phosphate (R01056, EC 5.3.1.6). Catalysed by ribose 5-phosphate isomerase A: 110871961, 110872908, 110890604, 110894631, 110911456, 110912362.

[Citrate cycle, first carbon oxidation, oxaloacetate => 2-oxoglutarate (module M00010, complete in this genome)]
Step 1: Oxaloacetate + Acetyl-CoA => Citrate. Citrate + CoA <=> Acetyl-CoA + H2O + Oxaloacetate (R00351, EC 2.3.3.1). Catalysed by citrate synthase: 110873975, 110894739, 110920450.
Step 2: Citrate => Isocitrate. Citrate <=> cis-Aconitate + H2O (R01325, EC 4.2.1.3). Catalysed by aconitate hydratase: 110929171, 110929686, 110938184, 110938185. Then: Isocitrate <=> cis-Aconitate + H2O (R01900, EC 4.2.1.3). Catalysed by aconitate hydratase: 110929171, 110929686, 110938184, 110938185. Alternatively: Citrate <=> Isocitrate (R01324, EC 4.2.1.3). Catalysed by aconitate hydratase: 110929171, 110929686, 110938184, 110938185.
Step 3: Isocitrate => 2-Oxoglutarate. Isocitrate + NADP+ <=> Oxalosuccinate + NADPH + H+ (R01899, EC 1.1.1.42). Catalysed by isocitrate dehydrogenase: 110867916, 110878314, 110915602. Then: Oxalosuccinate <=> 2-Oxoglutarate + CO2 (R00268, EC 1.1.1.42). Catalysed by isocitrate dehydrogenase: 110867916, 110878314, 110915602. Alternatively: Isocitrate + NADP+ <=> 2-Oxoglutarate + CO2 + NADPH + H+ (R00267, EC 1.1.1.42). Catalysed by isocitrate dehydrogenase: 110867916, 110878314, 110915602. Alternatively: Isocitrate + NAD+ <=> 2-Oxoglutarate + CO2 + NADH + H+ (R00709, EC 1.1.1.41). Catalysed by isocitrate dehydrogenase (NAD+): 110868063, 110881909, 110888353, 110891265, 110904842, 110909078.

[Phenylalanine biosynthesis, chorismate => arogenate => phenylalanine (module M00910, complete in this genome)]
Step 1: Chorismate <=> Prephenate (R01715, EC 5.4.99.5). Catalysed by chorismate mutase: 110868707, 110879105, 110903898, 110912348.
Step 2: Prephenate => L-Arogenate. Oxaloacetate + L-Arogenate <=> L-Aspartate + Prephenate (R01731, EC 2.6.1.78). Catalysed by bifunctional aspartate aminotransferase and glutamate/aspartate-prephenate aminotransferase: 110878774, 110911986. Alternatively: L-Arogenate + 2-Oxoglutarate <=> Prephenate + L-Glutamate (R07276, EC 2.6.1.79). Catalysed by bifunctional aspartate aminotransferase and glutamate/aspartate-prephenate aminotransferase: 110878774, 110911986.
Step 3: L-Arogenate => L-Phenylalanine. L-Arogenate <=> L-Phenylalanine + H2O + CO2 (R00691, EC 4.2.1.51, 4.2.1.91). Catalysed by arogenate/prephenate dehydratase: 110868551, 110891022, 110898079, 110904216, 110908382, 110913020, 110924655, 110926857, 110944523.

[Serine biosynthesis, glycerate-3P => serine (module M00020, complete in this genome)]
Step 1: 3-Phospho-D-glycerate <=> 3-Phosphonooxypyruvate. 3-Phospho-D-glycerate + NAD+ <=> 3-Phosphonooxypyruvate + NADH + H+ (R01513, EC 1.1.1.95). Catalysed by D-3-phosphoglycerate dehydrogenase / 2-oxoglutarate reductase: 110885627, 110915392, 110935433.
Step 2: 3-Phosphonooxypyruvate <=> O-Phospho-L-serine. O-Phospho-L-serine + 2-Oxoglutarate <=> 3-Phosphonooxypyruvate + L-Glutamate (R04173, EC 2.6.1.52). Catalysed by phosphoserine aminotransferase: 110872406, 110876136, 110897548.
Step 3: O-Phospho-L-serine => L-Serine. O-Phospho-L-serine + H2O <=> L-Serine + Orthophosphate (R00582, EC 3.1.3.3). Catalysed by phosphoserine phosphatase: 110879646.

[Proline biosynthesis, glutamate => proline (module M00015, complete in this genome)]
Step 1: L-Glutamate => L-Glutamyl 5-phosphate. ATP + L-Glutamate <=> ADP + L-Glutamyl 5-phosphate (R00239, EC 2.7.2.11). Catalysed by delta-1-pyrroline-5-carboxylate synthetase: 110865391, 110868870, 110872627, 118486761, 118491214.
Step 2: L-Glutamyl 5-phosphate => L-Glutamate 5-semialdehyde. L-Glutamate 5-semialdehyde + Orthophosphate + NADP+ <=> L-Glutamyl 5-phosphate + NADPH + H+ (R03313, EC 1.2.1.41). Catalysed by delta-1-pyrroline-5-carboxylate synthetase: 110865391, 110868870, 110872627, 118486761, 118491214.
Step 3: L-Glutamate 5-semialdehyde => (S)-1-Pyrroline-5-carboxylate. L-Glutamate 5-semialdehyde <=> (S)-1-Pyrroline-5-carboxylate + H2O (R03314). Non-enzymatic.
Step 4: (S)-1-Pyrroline-5-carboxylate => L-Proline. L-Proline + NADP+ <=> (S)-1-Pyrroline-5-carboxylate + NADPH + H+ (R01251, EC 1.5.1.2). Catalysed by pyrroline-5-carboxylate reductase: 110879321.

[Arginine biosynthesis, ornithine => arginine (module M00844, complete in this genome)]
Step 1: Carbamoyl phosphate + L-Ornithine => L-Citrulline. Carbamoyl phosphate + L-Ornithine <=> Orthophosphate + L-Citrulline (R01398, EC 2.1.3.3). Catalysed by ornithine carbamoyltransferase: 110941478.
Step 2: L-Citrulline + L-Aspartate => N-(L-Arginino)succinate. ATP + L-Citrulline + L-Aspartate <=> AMP + Diphosphate + N-(L-Arginino)succinate (R01954, EC 6.3.4.5). Catalysed by argininosuccinate synthase: 110873272, 110941716.
Step 3: N-(L-Arginino)succinate => L-Arginine + Fumarate. N-(L-Arginino)succinate <=> Fumarate + L-Arginine (R01086, EC 4.3.2.1). Catalysed by argininosuccinate lyase: 110912048.

[Cysteine biosynthesis, serine => cysteine (module M00021, complete in this genome)]
Step 1: L-Serine => O-Acetyl-L-serine. L-Serine + Acetyl-CoA <=> O-Acetyl-L-serine + CoA (R00586, EC 2.3.1.30). Catalysed by serine O-acetyltransferase: 110880212, 110889392, 110890001, 110893733, 110909079, 110929779.
Step 2: O-Acetyl-L-serine + Hydrogen sulfide => L-Cysteine. O-Acetyl-L-serine + Hydrogen sulfide <=> L-Cysteine + Acetate (R00897, EC 2.5.1.47). Catalysed by cysteine synthase: 110879587, 110885058, 110885059, 110918288, 110927332, 110942118; L-3-cyanoalanine synthase/ cysteine synthase: 110864795, 110937631.

[Phenylalanine biosynthesis, chorismate => phenylpyruvate => phenylalanine (module M00024, partly present)]
Step 1: Chorismate => Prephenate. Reaction R01715 (110868707, 110879105, 110903898, 110912348), as in step 1 of module M00910.
Step 2: Prephenate => Phenylpyruvate. Prephenate <=> Phenylpyruvate + H2O + CO2 (R01373, EC 4.2.1.51, 4.2.1.91). Catalysed by arogenate/prephenate dehydratase: 110868551, 110891022, 110898079, 110904216, 110908382, 110913020, 110924655, 110926857, 110944523.
Step 3: Phenylpyruvate => L-Phenylalanine. L-Phenylalanine + 2-Oxoglutarate <=> Phenylpyruvate + L-Glutamate (R00694, EC 2.6.1.1, 2.6.1.9). Catalysed by aspartate aminotransferase, chloroplastic: 110898604, 110923256; histidinol-phosphate aminotransferase: 110865981, 110908062, 110945056; aspartate aminotransferase, cytoplasmic: 110873794, 110893793; aspartate aminotransferase, mitochondrial: 110882526, 110921076; bifunctional aspartate aminotransferase and glutamate/aspartate-prephenate aminotransferase: 110878774, 110911986.

[Isoleucine biosynthesis, pyruvate => 2-oxobutanoate (module M00535, partly present)]
Step 1: Pyruvate => (R)-2-Methylmalate. Reaction R07399. No gene is listed for this step.
Step 2: (R)-2-Methylmalate => 2-Methylmaleate. (R)-2-Methylmalate <=> 2-Methylmaleate + H2O (R03896, EC 4.2.1.35). Catalysed by 3-isopropylmalate/(R)-2-methylmalate dehydratase large subunit: 110878034, 110908497, 110908498; 3-isopropylmalate/(R)-2-methylmalate dehydratase small subunit: 110899696, 110930663.
Step 3: 2-Methylmaleate => D-erythro-3-Methylmalate. 2-Methylmaleate + H2O <=> D-erythro-3-Methylmalate (R03898, EC 4.2.1.35). Catalysed by 3-isopropylmalate/(R)-2-methylmalate dehydratase large subunit: 110878034, 110908497, 110908498; 3-isopropylmalate/(R)-2-methylmalate dehydratase small subunit: 110899696, 110930663.
Step 4: D-erythro-3-Methylmalate => 2-Oxobutanoate. 2-Oxobutanoate + CO2 + NADH + H+ <=> D-erythro-3-Methylmalate + NAD+ (R00994, EC 1.1.1.85). Catalysed by 3-isopropylmalate dehydrogenase: 110865665, 110915373.

[Further reactions]
- N-Acetyl-L-citrulline => L-Citrulline. N-Acetyl-L-citrulline + H2O <=> Acetate + L-Citrulline (R09107, EC 3.5.1.16). Catalysed by acetylornithine deacetylase: 110865459, 110884296.
- L-Threonine => 2-Oxobutanoate. L-Threonine <=> 2-Oxobutanoate + Ammonia (R00996, EC 4.3.1.19). Catalysed by threonine dehydratase: 110882067, 110891316, 110898348, 110924681.
- L-Methionine => S-Adenosyl-L-methionine. Orthophosphate + Diphosphate + S-Adenosyl-L-methionine <=> ATP + L-Methionine + H2O (R00177, EC 2.5.1.6). Catalysed by S-adenosylmethionine synthetase: 110868285, 110881749, 110891286, 110898392, 110904492, 110924399, 110941174.
- L-Arginine => L-Ornithine + Urea. L-Arginine + H2O <=> L-Ornithine + Urea (R00551, EC 3.5.3.1). Catalysed by arginase: 110915295, 110915658.
- O-Phospho-L-homoserine => L-Threonine. O-Phospho-L-homoserine + H2O <=> L-Threonine + Orthophosphate (R01466, EC 4.2.3.1). Catalysed by threonine synthase: 110893661, 110893712, 110894122, 110908672, 110913829, 118479258.
- D-Fructose 6-phosphate <=> D-Fructose 1,6-bisphosphate. ATP + D-Fructose 6-phosphate <=> ADP + D-Fructose 1,6-bisphosphate (R00756, EC 2.7.1.11). Catalysed by 6-phosphofructokinase 1: 110864265, 110864940, 110867907, 110872796, 110915118, 110929796, 110936775, 118488063.
- D-Fructose 1,6-bisphosphate <=> D-Glyceraldehyde 3-phosphate. D-Fructose 1,6-bisphosphate <=> Glycerone phosphate + D-Glyceraldehyde 3-phosphate (R01068, EC 4.1.2.13). Catalysed by fructose-bisphosphate aldolase, class I: 110882734, 110898521, 110899468, 110908353, 110909022, 110912313, 110915139, 110915413, 110923455, 110925553, 118484311.
- 3-(4-Hydroxyphenyl)pyruvate => L-Tyrosine. L-Tyrosine + 2-Oxoglutarate <=> 3-(4-Hydroxyphenyl)pyruvate + L-Glutamate (R00734, EC 2.6.1.1, 2.6.1.9). Catalysed by aspartate aminotransferase, chloroplastic: 110898604, 110923256; histidinol-phosphate aminotransferase: 110865981, 110908062, 110945056; aspartate aminotransferase, cytoplasmic: 110873794, 110893793; aspartate aminotransferase, mitochondrial: 110882526, 110921076; bifunctional aspartate aminotransferase and glutamate/aspartate-prephenate aminotransferase: 110878774, 110911986.
- L-Arogenate => L-Tyrosine. L-Arogenate + NADP+ <=> L-Tyrosine + CO2 + NADPH + H+ (R00733, EC 1.3.1.78). Catalysed by arogenate dehydrogenase (NADP+), plant: 110904815, 110928670.
- D-Ribose 5-phosphate => 5-Phospho-alpha-D-ribose 1-diphosphate. ATP + D-Ribose 5-phosphate <=> AMP + 5-Phospho-alpha-D-ribose 1-diphosphate (R01049, EC 2.7.6.1). Catalysed by ribose-phosphate pyrophosphokinase: 110864530, 110921472, 110922369, 110930816.
- 3-Methyl-2-oxobutanoic acid => alpha-Isopropylmalate. alpha-Isopropylmalate + CoA <=> Acetyl-CoA + 3-Methyl-2-oxobutanoic acid + H2O (R01213, EC 2.3.3.13). Catalysed by 2-isopropylmalate synthase: 110875624, 110904430, 110905200, 110907927, 110907933.
- alpha-Isopropylmalate => (2R,3S)-3-Isopropylmalate. (2R,3S)-3-Isopropylmalate <=> alpha-Isopropylmalate (R10170, EC 4.2.1.33). Catalysed by 3-isopropylmalate/(R)-2-methylmalate dehydratase large subunit: 110878034, 110908497, 110908498; 3-isopropylmalate/(R)-2-methylmalate dehydratase small subunit: 110899696, 110930663.
- (2R,3S)-3-Isopropylmalate => 4-Methyl-2-oxopentanoate. (2R,3S)-3-Isopropylmalate + NAD+ <=> 4-Methyl-2-oxopentanoate + CO2 + NADH + H+ (R10052, EC 1.1.1.85). Catalysed by 3-isopropylmalate dehydrogenase: 110865665, 110915373.
- L-Aspartate <=> Oxaloacetate. L-Aspartate + 2-Oxoglutarate <=> Oxaloacetate + L-Glutamate (R00355, EC 2.6.1.1). Catalysed by aspartate aminotransferase, chloroplastic: 110898604, 110923256; aspartate aminotransferase, cytoplasmic: 110873794, 110893793; aspartate aminotransferase, mitochondrial: 110882526, 110921076.
- L-Aspartate => L-Asparagine. ATP + L-Aspartate + L-Glutamine + H2O <=> AMP + Diphosphate + L-Asparagine + L-Glutamate (R00578, EC 6.3.5.4). Catalysed by asparagine synthase (glutamine-hydrolysing): 110873274, 110908221, 110910680, 110940115.
- L-Glutamate => L-Glutamine. ATP + L-Glutamate + Ammonia <=> ADP + Orthophosphate + L-Glutamine (R00253, EC 6.3.1.2). Catalysed by glutamine synthetase: 110868051, 110886282, 110894104, 110911886, 110915682, 118488367.
- L-Threonine <=> Glycine. L-Threonine <=> Glycine + Acetaldehyde (R00751, EC 4.1.2.48). Catalysed by threonine aldolase: 110868299, 110904523.
- Glycine <=> L-Serine. 5,10-Methylenetetrahydrofolate + Glycine + H2O <=> Tetrahydrofolate + L-Serine (R00945, EC 2.1.2.1). Catalysed by glycine hydroxymethyltransferase: 110865676, 110885367, 110889370, 110908608, 110911268, 110912122, 110917449, 110920625, 110942447.
- L-Serine => Pyruvate. L-Serine <=> Pyruvate + Ammonia (R00220, EC 4.3.1.19). Catalysed by threonine dehydratase: 110882067, 110891316, 110898348, 110924681.
- 2-Oxoglutarate <=> L-Glutamate. L-Alanine + 2-Oxoglutarate <=> Pyruvate + L-Glutamate (R00258, EC 2.6.1.2). Catalysed by alanine transaminase: 110880305, 110886444, 110894161; glutamate--glyoxylate aminotransferase: 110871636.
- (S)-1-Pyrroline-5-carboxylate => L-Proline. L-Proline + NAD+ <=> (S)-1-Pyrroline-5-carboxylate + NADH + H+ (R01248, EC 1.5.1.2). Catalysed by pyrroline-5-carboxylate reductase: 110879321.
- O-Phospho-L-serine => L-Cysteine. O-Phospho-L-serine + Hydrogen sulfide <=> L-Cysteine + Orthophosphate (R07274, EC 2.5.1.47). Catalysed by cysteine synthase: 110879587, 110885058, 110885059, 110918288, 110927332, 110942118.
- L-Histidinol => L-Histidine. L-Histidinol + 2 NAD+ + H2O <=> L-Histidine + 2 NADH + 2 H+ (R01158, EC 1.1.1.23). Catalysed by histidinol dehydrogenase: 110868826.
- L-Leucine <=> 4-Methyl-2-oxopentanoate. L-Leucine + 2-Oxoglutarate <=> 4-Methyl-2-oxopentanoate + L-Glutamate (R01090, EC 2.6.1.42). Catalysed by branched-chain amino acid aminotransferase: 110867982, 110873035, 110873037, 110897576, 110897603.

[Other genes on the map]
- 110878172: glutamate synthase 1 [NADH], chloroplastic isoform X1 [K00264; EC 1.4.1.14]
- 110912724: glutamate synthase 1 [NADH], chloroplastic isoform X1 [K00264; EC 1.4.1.14]

[Modules complete in this genome]
- Lysine biosynthesis, DAP aminotransferase pathway, aspartate => lysine (M00527)
- Valine/isoleucine biosynthesis, pyruvate => valine / 2-oxobutanoate => isoleucine (M00019)
- Serine biosynthesis, glycerate-3P => serine (M00020)
- Cysteine biosynthesis, serine => cysteine (M00021)
- Shikimate pathway, phosphoenolpyruvate + erythrose-4P => chorismate (M00022)
- Tryptophan biosynthesis, chorismate => tryptophan (M00023)
- Histidine biosynthesis, PRPP => histidine (M00026)
- Ornithine biosynthesis, glutamate => ornithine (M00028)
- Tyrosine biosynthesis, chorismate => arogenate => tyrosine (M00040)
- Citrate cycle, first carbon oxidation, oxaloacetate => 2-oxoglutarate (M00010)
- Glycolysis, core module involving three-carbon compounds (M00002)
- PRPP biosynthesis, ribose-5P => PRPP (M00005)
- Pentose phosphate pathway, non-oxidative phase, fructose-6P => ribose-5P (M00007)
- Proline biosynthesis, glutamate => proline (M00015)
- Methionine biosynthesis, aspartate => homoserine => methionine (M00017)
- Threonine biosynthesis, aspartate => homoserine => threonine (M00018)
- Isoleucine biosynthesis, threonine => 2-oxobutanoate => isoleucine (M00570)
- Leucine biosynthesis, 2-oxoisovalerate => 2-oxoisocaproate (M00432)
- Arginine biosynthesis, ornithine => arginine (M00844)
- Phenylalanine biosynthesis, chorismate => arogenate => phenylalanine (M00910)
